One subsystem of Path2Models BMID000000141303, a genome-scale metabolic model of Mycobacterium intracellulare MOTT-02: 10 reactions and 7 genes.
The model assigns no subsystems; reactions are grouped by the KEGG pathway of their KEGG reaction, so a group may be only a fragment of its pathway. Arrows are two-way because the pipeline did not curate directions.

reaction | equation | compartment | EC | gene rule | PMID
5,10-Methylenetetrahydrofolate:glycine hydroxymethyltransferase | (6R)-5,10-methylenetetrahydrofolate + H2O + glycine <=> L-serine + (6S)-5,6,7,8-tetrahydrofolate | intracellular | 2.1.2.1 | OCO_11210 or OCO_22290 | -
(5-Glutamyl)-peptide:amino-acid 5-glutamyltransferase | H2O + gamma-Glutamyl-beta-cyanoalanine <=> H(+) + 3-cyano-L-alaninate + L-glutamate | intracellular | 2.3.2.2 | OCO_06120 | -
gamma-Glutamyl-beta-aminopropiononitrile amidohydrolase | H2O + gamma-glutamyl-beta-aminopropiononitrile <=> β-aminopropionitrile + L-glutamate | intracellular | 2.3.2.2 | OCO_06120 | -
RXN-5341.c | H2O + linamarin <=> beta-D-glucose + 2-hydroxy-2-methylpropanenitrile | intracellular | 3.2.1.21 | OCO_49130 | -
RXN-9674.c | beta-D-glucose + (2R)-2-hydroxy-2-methylbutanenitrile <=> lotaustralin + H2O | intracellular | 3.2.1.21 | OCO_49130 | -
RXN-9588.c | H2O + dhurrin <=> beta-D-glucose + (S)-4-hydroxymandelonitrile | intracellular | 3.2.1.-, 3.2.1.21 | OCO_49130 | -
amygdalin beta-glucosidase | H2O + (R)-amygdalin <=> (R)-prunasin + D-glucopyranose | intracellular | 3.2.1.117, 3.2.1.21 | OCO_49130 | -
(R)-Prunasin beta-D-glucohydrolase | H2O + (R)-prunasin <=> mandelonitrile + D-glucopyranose | intracellular | 3.2.1.118, 3.2.1.21 | OCO_49130 | -
L-Asparagine amidohydrolase | NH4(+) + L-aspartate(1-) <=> L-asparagine zwitterion + H2O | intracellular | 3.5.1.1, 3.5.1.38, 3.5.5.4 | OCO_30790 or OCO_22390 or OCO_28900 | -
L-aspartate:ammonia ligase (AMP-forming) | H(+) + diphosphate(3-) + AMP + L-asparagine zwitterion <=> NH4(+) + ATP + L-aspartate(1-) | intracellular | 6.3.1.1, 6.3.5.4 | OCO_22390 or OCO_28900 or OCO_30790 | -

Subsystem: Cyanoamino acid metabolism